reduced_model_S26 (LewisLabUCSD/iCHO3K): BILE ACID SYNTHESIS
Organism: an organism or community that the file does not name
94 reactions and 56 genes.

1. Choloyl-CoA:glycine N-choloyltransferase, EC 2.3.1.65
   choloyl-coa(4-) + taurine c2h7no3s <=> CoA + taurocholic acid c26h45no7s  (cytosol)
   Genes: Baat

2. UDP-Glucuronosyltransferase (UGT) (cholic acid)
   udp-d-glucuronate + cholate c => udp c9h11n2o12p2 + cholic acid-24glucuronide, ca-24g  (endoplasmic reticulum)
   Genes: LOC100762963

3. UDP-Glucuronosyltransferase (UGT) (chenodeoxycholic acid)
   udp-d-glucuronate + chenodeoxycholate => udp c9h11n2o12p2 + chenodeoxycholic acid-24glucuronide, cdca-24g  (endoplasmic reticulum)
   Genes: LOC100762963

4. UDP-Glucuronosyltransferase (UGT) ER (chenodeoxycholic acid)
   udp-d-glucuronate + chenodeoxycholate => udp c9h11n2o12p2 + chenodeoxycholic acid-3glucuronide, cdca-3g  (endoplasmic reticulum)
   Genes: LOC100763538 or LOC100762963 or LOC100762673

5. Cholesterol 25-Hydroxylase
   o2 + H+ + NADPH + chsterol c => h2o + NADP+ + 25-hydroxycholesterol  (endoplasmic reticulum)
   Genes: Ch25h

6. Cholest-5-ene-3beta,7alpha-diol:NAD+ 3-oxidoreductase Bile acid biosynthesis EC:1.1.1.181
   NADP+ + 25-hydroxycholesterol <=> H+ + NADPH + 7alpha-hydroxycholest-4-en-3-one  (endoplasmic reticulum)
   Genes: Hsd3b7

7. sterol 12-alpha-hydroxylase, EC 1.14.13.95
   o2 + H+ + NADPH + 7alpha-hydroxycholest-4-en-3-one => h2o + NADP+ + 7alpha,12alpha-dihydroxycholest-4-en-3-one  (endoplasmic reticulum)
   Genes: LOC100770995

8. Active transport
   h2o [endoplasmic reticulum] + atp c10h12n5o13p3 [endoplasmic reticulum] + 7alpha,12alpha-dihydroxycholest-4-en-3-one [endoplasmic reticulum] => H+ [endoplasmic reticulum] + adp c10h12n5o10p2 [endoplasmic reticulum] + phosphate [endoplasmic reticulum] + 7alpha,12alpha-dihydroxycholest-4-en-3-one [cytosol]

9. Transport of Bile Acid, Tauroursodeoxycholate, Active Transport
   atp c10h12n5o13p3 [cytosol] + h2o [cytosol] + tauroursodeoxycholate [cytosol] => H+ [cytosol] + phosphate [cytosol] + adp c10h12n5o10p2 [cytosol] + tauroursodeoxycholate [extracellular space]
   Genes: Abcb11 or Abcc3 or Abcc2

10. Transport of Bile Acid, Glycoursodeoxycholate, Active Transport
   atp c10h12n5o13p3 [cytosol] + h2o [cytosol] + glycoursodeoxycholate [cytosol] => H+ [cytosol] + phosphate [cytosol] + adp c10h12n5o10p2 [cytosol] + glycoursodeoxycholate [extracellular space]
   Genes: Abcb11 or Abcc3 or Abcc2

11. UDP-Glucuronosyltransferase (UGT) (hyocholic acid)
   udp-d-glucuronate + hyocholic acid; gamma-muricholate => udp c9h11n2o12p2 + hyocholic acid-24glucuronide, hca-24g  (endoplasmic reticulum)
   Genes: LOC100763538 or LOC100762963 or LOC100762673

12. UDP-Glucuronosyltransferase (UGT) ER (hyocholic acid)
   udp-d-glucuronate + hyocholic acid; gamma-muricholate => udp c9h11n2o12p2 + hyocholic acid-6glucuronide, hca-6g  (endoplasmic reticulum)
   Genes: LOC100751325 or LOC100763538

13. UDP-Glucuronosyltransferase (UGT) (hyodeoxycholic acid)
   udp-d-glucuronate + hyodesoxycholic acid => H+ + udp c9h11n2o12p2 + hyodeoxycholic acid-24glucuronide, hdca-24g  (endoplasmic reticulum)
   Genes: LOC100762963 or LOC100762673

14. UDP-Glucuronosyltransferase (UGT) ER (hyodeoxycholic acid)
   udp-d-glucuronate + hyodesoxycholic acid => H+ + udp c9h11n2o12p2 + hyodeoxycholic acid-6glucuronide, hdca-6g  (endoplasmic reticulum)
   Genes: LOC100762963 or LOC100762673

15. Alpha-Methylacyl Coenzyme A Racemase
   (25r)-3alpha,7alpha,12alpha-trihydroxy-5beta-cholestan-26-oyl coenzyme a => (25s)-3alpha,7alpha,12alpha-trihydroxy-5beta-cholestan-26-oyl coenzyme a  (mitochondrion)
   Genes: LOC100758278

16. Acyl Coenzyme A Oxidase
   o2 + (25s)-3alpha,7alpha,12alpha-trihydroxy-5beta-cholestan-26-oyl coenzyme a => hydrogen peroxide + 3alpha,7alpha,12alpha-trihydroxy-5beta-cholest-24-enoyl coenzyme a  (mitochondrion)
   Genes: Acox3 or Acox1

17. Propanoyl Coenzyme A C-Acyltransferase
   CoA + 3a,7a,12a-trihydroxy-5b-24-oxocholestanoyl coenzyme a => propanoyl-coa + choloyl-coa(4-)  (mitochondrion)
   Genes: LOC100754813 or Scp2 or Myo5b

18. RE1834
   h2o + choloyl-coa(4-) <=> CoA + H+ + cholate c  (mitochondrion)
   Genes: LOC100772859 or Acot7

19. RE2649
   h2o + propanoyl-coa => CoA + H+ + propionate (n-c3:0)  (mitochondrion)
   Genes: LOC100753522 or Acot7

20. Cholesterol 24-Hydroxylase
   H+ + o2 + NADPH + chsterol c => h2o + NADP+ + 24-hydroxycholesterol  (cytosol)
   Genes: LOC100769865

21. 24-Hydroxycholesterol 7Alpha-Hydroxylase
   H+ + o2 + NADPH + 24-hydroxycholesterol => h2o + NADP+ + 7-alpha,24(s)-dihydroxycholesterol  (cytosol)
   Genes: LOC100759356

22. Cholest-5-Ene-3Beta, 7Alpha-Diol 3Beta-Dehydrogenase
   NAD+ + 7-alpha,24(s)-dihydroxycholesterol => H+ + NADH + 7alpha,24-dihydroxycholest-4-en-3-one  (cytosol)
   Genes: Hsd3b7

23. Delta4-3-Oxosteroid 5Beta-Reductase
   H+ + NADPH + 7alpha,24-dihydroxycholest-4-en-3-one => NADP+ + 7alpha,24-Dihydroxy-5beta-cholestan-3-one  (cytosol)
   Genes: Akr1d1

24. 3Alpha-Hydroxysteroid 3-Dehydrogenase (Si-Specific)
   H+ + NADPH + 7alpha,24-Dihydroxy-5beta-cholestan-3-one => NADP+ + 5beta-cholestan-3alpha,7alpha,12alpha,24(s)-tetrol  (cytosol)
   Genes: LOC100770100

25. 3Alpha-Hydroxysteroid 3-Dehydrogenase (Si-Specific)
   H+ + NADPH + 7alpha,24-Dihydroxy-5beta-cholestan-3-one => NADP+ + 5beta-cholestane-3alpha,7alpha,24-triol  (cytosol)
   Genes: LOC100770100

26. Cholestanetriol 26-Monooxygenase
   5 H+ + 3 o2 + 6 reduced + 5beta-cholestan-3alpha,7alpha,12alpha,24(s)-tetrol => 4 h2o + 6 oxidized + 5beta-cholestan-3alpha,7alpha,12alpha,24(s),27-pentol  (mitochondrion)
   Genes: LOC100751584

27. Cholestanetriol 26-Monooxygenase
   5 H+ + 3 o2 + 6 reduced + 5beta-cholestan-3alpha,7alpha,12alpha,24(s),27-pentol => 4 h2o + 6 oxidized + 3alpha,7alpha,12alpha,24-tetrahydroxy-5beta-cholestan-26-al  (mitochondrion)
   Genes: LOC100751584

28. Cholestanetriol 26-Monooxygenase
   5 H+ + 3 o2 + 6 reduced + 3alpha,7alpha,12alpha,24-tetrahydroxy-5beta-cholestan-26-al => 4 h2o + 6 oxidized + tetrahca  (mitochondrion)
   Genes: LOC100751584

29. GapFill-R08505
   5 H+ [cytosol] + 3 o2 [cytosol] + chsterol c [cytosol] + 6 reduced [cytosol] <=> 4 h2o [mitochondrion] + 6 oxidized [mitochondrion] + 27-hydroxycholesterol [cytosol]
   Genes: LOC100751584

30. RE2625M
   5 H+ [cytosol] + 3 o2 [cytosol] + 6 reduced [cytosol] + 5beta-Cholestane-3alpha,7alpha,12alpha,26-tetrol [mitochondrion] <=> 4 h2o [mitochondrion] + 6 oxidized [mitochondrion] + (25R)-3alpha,7alpha,12alpha-trihydroxy-5beta-cholestan-26-al [mitochondrion]
   Genes: LOC100751584

31. RE2626M
   5 H+ + 3 o2 + 6 reduced + (25R)-3alpha,7alpha,12alpha-trihydroxy-5beta-cholestan-26-al <=> 4 h2o + 3alpha,7alpha,12alpha-trihydroxy-5beta-cholestanoate + 6 oxidized  (mitochondrion)
   Genes: LOC100751584

32. 5-beta-cholestane-3-alpha,7-alpha,12-alpha-triol 27-hydroxylase, EC 1.14.13.15
   h2o + NADP+ + 3alpha,7alpha,12alpha-trihydroxy-5beta-cholestan-26-al <=> 2 H+ + NADPH + 3alpha,7alpha,12alpha-trihydroxy-5beta-cholestanoate  (mitochondrion)
   Genes: LOC100751584 and Fdx1 and Fdxr

33. Aldehyde Dehydrogenase (NAD+)
   2 H+ + NADH + 3alpha,7alpha,12alpha-trihydroxy-5beta-cholestanoate => h2o + NAD+ + (25R)-3alpha,7alpha,12alpha-trihydroxy-5beta-cholestan-26-al  (mitochondrion)
   Genes: Aldh2 or Aldh1b1 or Aldh7a1

34. 25/26-Hydroxycholesterol 7Alpha-Hydroxylase, EC 1.14.13.17
   H+ + o2 + NADPH + 27-hydroxycholesterol => h2o + NADP+ + 7-alpha,27-dihydroxycholesterol  (cytosol)
   Genes: LOC100754734

35. Cholest-5-Ene-3Beta, 7Alpha-Diol 3Beta-Dehydrogenase
   NAD+ + 7-alpha,27-dihydroxycholesterol => H+ + NADH + 7alpha,26-dihydroxycholest-4-en-3-one  (cytosol)
   Genes: Hsd3b7

36. 7Alpha-Hydroxycholest-4-En-3-One 12Alpha-Hydroxylase
   H+ + o2 + NADPH + 7alpha,26-dihydroxycholest-4-en-3-one => h2o + NADP+ + 7alpha,12alpha,26-trihydroxycholest-4-en-3-one  (cytosol)
   Genes: LOC100770995

37. Delta4-3-Oxosteroid 5Beta-Reductase
   H+ + NADPH + 7alpha,12alpha,26-trihydroxycholest-4-en-3-one => NADP+ + 5beta-cholestan-7alpha,12alpha,27-triol-3-one  (cytosol)
   Genes: Akr1d1

38. 3Alpha-Hydroxysteroid 3-Dehydrogenase (Si-Specific)
   H+ + NADPH + 5beta-cholestan-7alpha,12alpha,27-triol-3-one => NADP+ + 5beta-Cholestane-3alpha,7alpha,12alpha,26-tetrol  (cytosol)
   Genes: LOC100770100

39. RE2625
   NAD+ + 5beta-Cholestane-3alpha,7alpha,12alpha,26-tetrol <=> H+ + NADH + (25R)-3alpha,7alpha,12alpha-trihydroxy-5beta-cholestan-26-al  (cytosol)

40. Aldehyde Dehydrogenase (NAD+)
   2 H+ + NADH + 3alpha,7alpha,12alpha-trihydroxy-5beta-cholestanoate <=> h2o + NAD+ + (25R)-3alpha,7alpha,12alpha-trihydroxy-5beta-cholestan-26-al  (cytosol)
   Genes: Aldh9a1 or LOC100757371

41. Cholestanetriol 26-Monooxygenase
   5 H+ + 3 o2 + 6 reduced + 5beta-cholestane-3alpha,7alpha,24-triol => 4 h2o + 6 oxidized + 5beta-cholestane-3alpha,7alpha,24,26-tetrol  (mitochondrion)
   Genes: LOC100751584

42. Cholestanetriol 26-Monooxygenase
   5 H+ + 3 o2 + 6 reduced + 5beta-cholestane-3alpha,7alpha,24,26-tetrol => 4 h2o + 6 oxidized + 3alpha,7alpha,24-trihydroxy-5beta-cholestan-26-al  (mitochondrion)
   Genes: LOC100751584

43. Cholestanetriol 26-Monooxygenase
   5 H+ + 3 o2 + 6 reduced + 3alpha,7alpha,24-trihydroxy-5beta-cholestan-26-al => 4 h2o + 6 oxidized + 3,7,24thca  (mitochondrion)
   Genes: LOC100751584

44. Cholate Coenzyme A Ligase
   atp c10h12n5o13p3 + CoA + tetrahca => amp c10h12n5o7p + diphosphate + h2o + 25(r)tetrahca coenzyme a  (cytosol)
   Genes: Slc27a5 or Slc27a2

45. Cholate Coenzyme A Ligase
   atp c10h12n5o13p3 + H+ + CoA + hydroxide ion ho + 3,7,24thca => amp c10h12n5o7p + diphosphate + h2o + 3,7,24thca coenzyme a  (cytosol)
   Genes: Slc27a5 or Slc27a2

46. Alpha-Methylacyl Coenzyme A Racemase
   25(r)tetrahca coenzyme a => 3alpha,7alpha,12alpha,24-tetrahydroxy-5beta-cholestanoyl-coa  (peroxisome)
   Genes: LOC100758278

47. hydroxysteroid (17-beta) dehydrogenase 4
   NAD+ + 3alpha,7alpha,12alpha,24-tetrahydroxy-5beta-cholestanoyl-coa => H+ + NADH + 3alpha,7alpha,12alpha-trihydroxy-5beta-24-oxocholestanoyl-coa  (peroxisome)
   Genes: Hsd17b4

48. peroxisomal thiolase 2, EC 2.3.1.176
   CoA + 3alpha,7alpha,12alpha-trihydroxy-5beta-24-oxocholestanoyl-coa => choloyl-coa(4-) + propanoyl-coa  (peroxisome)
   Genes: Scp2

49. bile acid Coenzyme A: amino acid N-acyltransferase, EC 2.3.1.65
   taurine c2h7no3s + choloyl-coa(4-) => CoA + taurocholic acid c26h45no7s  (peroxisome)
   Genes: Baat

50. Propanoyl Coenzyme A:Acetyl Coenzyme A C-Acyltransferase Bile Acid Biosynthesis
   4 H+ + chenodeoxycholoyl coenzyme a + propanoyl-coa => h2o + CoA + 3alpha,7alpha-dihydroxy-5beta-cholestanoyl-coa  (peroxisome)
   Genes: (Acaa2 and Hadhb) or (Hadhb and LOC100754813)

51. alpha-methylacyl-CoA oxidase
   0.5 o2 + 3alpha,7alpha-dihydroxy-5beta-cholestanoyl-coa => h2o + 3alpha,7alpha-dihydroxy-5beta-cholest-24-enoyl-coa  (peroxisome)
   Genes: Acox2 or LOC100758278

52. 3Alpha, 7Alpha, 12Alpha-Trihydroxy-5Beta-Cholest-24-Enoyl Coenzyme A Hydratase
   h2o + 3alpha,7alpha-dihydroxy-5beta-cholest-24-enoyl-coa => 3alpha,7alpha,24-trihydroxy-5beta-cholestanoyl-coa  (peroxisome)
   Genes: Hsd17b4

53. Hydroxysteroid (17-Beta) Dehydrogenase 4
   o2 + 2 H+ + 2 NADPH + 3alpha,7alpha,24-trihydroxy-5beta-cholestanoyl-coa => 3 h2o + 2 NADP+ + 3alpha,7alpha-dihydroxy-5beta-cholest-24-enoyl-coa  (peroxisome)
   Genes: Hsd17b4

54. hydroxysteroid (17-beta) dehydrogenase 4
   h2o + NADP+ + 3alpha,7alpha-dihydroxy-5beta-cholest-24-enoyl-coa => H+ + NADPH + 3alpha,7alpha-dihydroxy-5beta-24-oxocholestanoyl-coa  (peroxisome)
   Genes: Hsd17b4

55. peroxisomal thiolase 2
   CoA + 3alpha,7alpha-dihydroxy-5beta-24-oxocholestanoyl-coa => chenodeoxycholoyl coenzyme a + propanoyl-coa  (peroxisome)
   Genes: Scp2

56. bile acid Coenzyme A: amino acid N-acyltransferase, EC 2.3.1.65
   taurine c2h7no3s + chenodeoxycholoyl coenzyme a <=> CoA + taurochenodeoxycholate  (peroxisome)
   Genes: Baat

57. 3Alpha, 7Alpha, 12Alpha-Trihydroxy-5Beta-Cholest-24-Enoyl Coenzyme A Hydratase
   NAD+ + 3alpha,7alpha,24-trihydroxy-5beta-cholestanoyl-coa => H+ + NADH + 3alpha,7alpha-dihydroxy-24-oxo-5beta-cholestanoyl coenzyme a  (peroxisome)
   Genes: Hsd17b4

58. Propanoyl Coenzyme A C-Acyltransferase
   CoA + 3alpha,7alpha-dihydroxy-24-oxo-5beta-cholestanoyl coenzyme a => chenodeoxycholoyl coenzyme a + propanoyl-coa  (peroxisome)
   Genes: LOC100754813 or Scp2 or Myo5b

59. Alpha-Methylacyl Coenzyme A Racemase
   3alpha,7alpha-dihydroxy-5beta-cholestanoyl-coa <=> 25(s)dhca coenzyme a  (peroxisome)
   Genes: LOC100758278

60. 3Alpha, 7Alpha, 12Alpha-Trihydroxy-5Beta-Cholestanoyl Coenzyme A 24-Hydroxylase
   o2 + 25(s)dhca coenzyme a => hydrogen peroxide + 3alpha,7alpha-dihydroxy-5beta-cholest-24-enoyl-coa  (peroxisome)
   Genes: Acox2

61. Propionyl Coenzyme A C2-Trimethyltridecanoyltransferase
   o2 + CoA + 3alpha,7alpha-dihydroxy-5beta-cholestanoyl-coa => h2o + chenodeoxycholoyl coenzyme a + propanoyl-coa  (peroxisome)
   Genes: Scp2

62. Alpha-Methylacyl Coenzyme A Racemase
   3,7,24thca coenzyme a => 3alpha,7alpha,24-trihydroxy-5beta-cholestanoyl-coa  (peroxisome)
   Genes: LOC100758278

63. Lithocholic acid 1beta-hydroxylase
   2 H+ + o2 + NADPH + lithocholate => h2o + NADP+ + hyodesoxycholic acid  (cytosol)
   Genes: LOC100766524

64. UDP-Glucuronosyltransferase (UGT) cytosolic (lithocholic acid)
   udp-d-glucuronate + lithocholate => udp c9h11n2o12p2 + lithocholic acid-24glucuronide, cdca-24g  (cytosol)
   Genes: LOC100763538 or LOC100762963 or LOC100762673

65. UDP-Glucuronosyltransferase (UGT) cytosolic (lithocholic acid)
   udp-d-glucuronate + lithocholate => udp c9h11n2o12p2 + lithocholic acid-3glucuronide, cdca-3g  (cytosol)
   Genes: LOC100763538 or LOC100762963 or LOC100762673

66. 5-beta-cholestane-3-alpha,7-alpha,12-alpha-triol 27-hydroxylase
   NADP+ + 5beta-Cholestane-3alpha,7alpha,12alpha,26-tetrol => H+ + NADPH + 3alpha,7alpha,12alpha-trihydroxy-5beta-cholestan-26-al  (mitochondrion)
   Genes: LOC100751584 and Fdx1 and Fdxr

67. 5-beta-cytochrome P450, family 27, subfamily A, polypeptide 1, EC 1.14.13.15
   H+ + o2 + NADPH + 3alpha,7alpha-dihydroxy-5beta-cholestane => h2o + NADP+ + 3alpha,7alpha,26-trihydroxy-5beta-cholestane  (mitochondrion)
   Genes: LOC100751584 and Fdx1 and Fdxr

68. 5-beta-cytochrome P450, family 27, subfamily A, polypeptide 1
   H+ + o2 + NADPH + 3alpha,7alpha,26-trihydroxy-5beta-cholestane => 2 h2o + NADP+ + 3alpha,7alpha-dihydroxy-5beta-cholestan-26-al  (mitochondrion)
   Genes: LOC100751584 and Fdx1 and Fdxr

69. RE1807
   h2o + NADP+ + 3alpha,7alpha-dihydroxy-5beta-cholestan-26-al <=> 2 H+ + NADPH + 3alpha,7alpha-dihydroxy-5beta-cholestanate  (mitochondrion)
   Genes: LOC100751584 and Fdx1 and Fdxr

70. cytochrome P450, family 7, subfamily A, polypeptide 1, EC 1.14.13.17
   o2 + H+ + NADPH + chsterol c => h2o + NADP+ + 7 alpha-hydroxycholesterol  (endoplasmic reticulum)
   Genes: Cyp7a1

71. RE1796, EC 1.1.1.181
   NAD+ + 7 alpha-hydroxycholesterol => H+ + NADH + 7alpha-hydroxycholest-4-en-3-one  (endoplasmic reticulum)
   Genes: Hsd3b7

72. hydroxy-delta-5-steroid dehydrogenase, 3 beta- and steroid delta-isomerase 7, EC 1.1.1.181
   NADP+ + 7 alpha-hydroxycholesterol => H+ + NADPH + 7alpha-hydroxycholest-4-en-3-one  (endoplasmic reticulum)
   Genes: Hsd3b7

73. alcohol dehydrogenase Bile acid biosynthesis EC:1.1.1.1
   NAD+ + 3alpha,7alpha,26-trihydroxy-5beta-cholestane <=> H+ + NADH + 3alpha,7alpha-dihydroxy-5beta-cholestan-26-al  (cytosol)
   Genes: LOC100767061 or Adh7 or Adh5

74. 3Alpha, 7Alpha-Dihydroxy-5Beta-Cholestan-26-Al:NAD+ Oxidoreductase Bile Acid Biosynthesis
   h2o + NAD+ + 3alpha,7alpha-dihydroxy-5beta-cholestan-26-al <=> 2 H+ + NADH + 3alpha,7alpha-dihydroxy-5beta-cholestanate  (cytosol)
   Genes: LOC100757658 or Aldh2 or Aldh1b1 or Aldh9a1 or Aldh7a1

75. RE1796
   NAD+ + 20-hydroxycholesterol <=> H+ + NADH + 7alpha-hydroxycholest-4-en-3-one  (mitochondrion)
   Genes: LOC100770922

76. RE1810
   2 NADP+ + 3alpha,7alpha-dihydroxy-5beta-cholestane <=> 2 H+ + 2 NADPH + 7alpha-hydroxycholest-4-en-3-one  (mitochondrion)

77. RE1835, EC 3.1.2.27
   h2o + chenodeoxycholoyl coenzyme a => H+ + CoA + chenodeoxycholate  (cytosol)
   Genes: Acot6 or LOC100753824 or Baat

78. Formation of 7-Ketolithocholate
   H+ + o2 + NADPH + chenodeoxycholate => 2 h2o + NADP+ + 7-ketolithocholate  (cytosol)
   Genes: Hsd17b10

79. Chenodeoxycholic acid 6alpha-hydroxylase
   H+ + o2 + NADPH + chenodeoxycholate => h2o + NADP+ + hyocholic acid; gamma-muricholate  (cytosol)
   Genes: LOC100766524

80. RE1845, EC 2.3.1.65
   taurine c2h7no3s + chenodeoxycholoyl coenzyme a <=> CoA + taurochenodeoxycholate  (cytosol)
   Genes: Baat

81. RE2112R
   h2o + NADP+ + cholate c => o2 + H+ + NADPH + deoxycholate  (endoplasmic reticulum)
   Genes: Cyp7a1

82. UDP-Glucuronosyltransferase (UGT) ER (deoxycholic acid)
   udp-d-glucuronate + deoxycholate => udp c9h11n2o12p2 + deoxycholic acid-24glucuronide, cda-24g  (endoplasmic reticulum)
   Genes: LOC100763538 or LOC100762963

83. UDP-Glucuronosyltransferase (UGT) ER (deoxycholic acid)
   udp-d-glucuronate + deoxycholate => udp c9h11n2o12p2 + deoxycholic acid-3glucuronide, cda-3g  (endoplasmic reticulum)
   Genes: LOC100763538 or LOC100762963

84. RE2636
   H+ + o2 + NADPH + lithocholate => h2o + NADP+ + deoxycholate  (cytosol)

85. RE2635
   atp c10h12n5o13p3 + CoA + deoxycholate <=> amp c10h12n5o7p + diphosphate + deoxycholoyl-coa  (cytosol)

86. RE1846
   taurine c2h7no3s + deoxycholoyl-coa <=> H+ + CoA + taurodeoxycholate  (cytosol)
   Genes: Baat

87. Palmitoyl Coenzyme A Hydrolase
   h2o + propanoyl-coa <=> H+ + CoA + propionate (n-c3:0)  (cytosol)
   Genes: LOC100753259 or LOC100753824 or Acot7 or Baat or LOC100756541 or Them5 or Them4 or LOC100772859 or LOC100773433 or LOC118238884

88. Very-long-chain-fatty-acid-CoA ligase, EC 6.2.1.7
   CoA + atp c10h12n5o13p3 + 3alpha,7alpha-dihydroxy-5beta-cholestanate => diphosphate + amp c10h12n5o7p + 3alpha,7alpha-dihydroxy-5beta-cholestanoyl-coa  (peroxisome)
   Genes: Slc27a2

89. Very-long-chain-fatty-acid-CoA ligase, EC 6.2.1.7
   CoA + atp c10h12n5o13p3 + 3alpha,7alpha,12alpha-trihydroxy-5beta-cholestanoate => diphosphate + amp c10h12n5o7p + 3alpha,7alpha,12alpha-trihydroxy-5beta-cholestanoyl-coa  (peroxisome)
   Genes: Slc27a2

90. alpha-methylacyl-CoA racemase
   3alpha,7alpha,12alpha-trihydroxy-5beta-cholestanoyl-coa => 3alpha,7alpha,12alpha-trihydroxy-5beta-cholestanoyl-coa(s)  (peroxisome)
   Genes: LOC100758278

91. acyl-Coenzyme A oxidase 2, branched chain
   o2 + FADH2 + 3alpha,7alpha,12alpha-trihydroxy-5beta-cholestanoyl-coa(s) => 2 h2o + FAD + 3alpha,7alpha,12alpha-trihydroxy-5beta-cholest-24-enoyl-coa  (peroxisome)
   Genes: Acox2

92. (24R,25R)-3alpha,7alpha,12alpha,24-tetrahydroxy-5beta-cholestanoyl- CoA hydro-lyase
   h2o + 3alpha,7alpha,12alpha-trihydroxy-5beta-cholest-24-enoyl-coa => 3alpha,7alpha,12alpha,24-tetrahydroxy-5beta-cholestanoyl-coa  (peroxisome)
   Genes: Hsd17b4

93. hydroxysteroid (17-beta) dehydrogenase 4
   h2o + NADP+ + 3alpha,7alpha,12alpha-trihydroxy-5beta-cholest-24-enoyl-coa => H+ + NADPH + 3alpha,7alpha,12alpha-trihydroxy-5beta-24-oxocholestanoyl-coa  (peroxisome)
   Genes: Hsd17b4

94. acyl-Coenzyme A dehydrogenase family, member 9 Bile acid biosynthesis EC:1.3.3.6
   o2 + 3alpha,7alpha,12alpha-trihydroxy-5beta-cholestanoyl-coa => hydrogen peroxide + 3alpha,7alpha,12alpha-trihydroxy-5beta-cholest-24-enoyl-coa  (peroxisome)
   Genes: Acad9

Genes: Baat, Hsd17b4, Hsd17b10, Acox2, LOC100758278, LOC100762963, LOC100763538, LOC100762673, LOC100766524, Ch25h, Abcb11, Abcc3, Abcc2, LOC100751325, Acox3, Acox1, LOC100754813, Scp2, Myo5b, LOC100769865, LOC100759356, Hsd3b7, Akr1d1, LOC100770100, LOC100751584, Slc27a5, Slc27a2, LOC100770995, Fdx1, Fdxr, Cyp7a1, LOC100757658, Aldh2, Aldh1b1, Aldh9a1, Aldh7a1, Acaa2, Hadhb, Acad9, LOC100767061, Adh7, Adh5, LOC100770922, LOC100754734, LOC100772859, Acot7, Acot6, LOC100753824, LOC100753259, LOC100756541, Them5, Them4, LOC100773433, LOC118238884, LOC100753522, LOC100757371